Transport, Endoplasmic Reticular in Homo sapiens
Subsystem of Jerby2010_Liver_Metabolism (synthetichealth/synthea), a genome-scale metabolic model of Homo sapiens. It holds 47 reactions and 3 genes.

1. CO2 endoplasmic reticular transport via diffusion
   CO2 [cytoplasm] <-> CO2 [endoplasmic_reticulum]

2. 24 trihydroxy cholesterol transport
   7-alpha,24(S)-Dihydroxycholesterol [endoplasmic_reticulum] <-> 7-alpha,24(S)-Dihydroxycholesterol [cytoplasm]

3. ceramide transport protein
   ceramide (homo sapiens) [cytoplasm] <-> ceramide (homo sapiens) [endoplasmic_reticulum]
   Genes: CERT1

4. L-gulonate endoplasmic reticular export
   L-Gulonate [endoplasmic_reticulum] -> L-Gulonate [cytoplasm]

5. phosphate transport, endoplasmic reticulum
   Phosphate [endoplasmic_reticulum] <-> Phosphate [cytoplasm]
   Genes: SLC37A4

6. lipid, flip-flop intracellular transport
   7alpha,12alpha-Dihydroxycholest-4-en-3-one [cytoplasm] <-> 7alpha,12alpha-Dihydroxycholest-4-en-3-one [endoplasmic_reticulum]

7. glucose 6-phosphate endoplasmic reticular transport via diffusion
   D-Glucose 6-phosphate [cytoplasm] <-> D-Glucose 6-phosphate [endoplasmic_reticulum]
   Genes: SLC37A4

8. sphingosine-1-phosphate transport
   Sphingosine 1-phosphate [cytoplasm] <-> Sphingosine 1-phosphate [endoplasmic_reticulum]

9. glucuronate endoplasmic reticular transport
   D-Glucuronate [cytoplasm] -> D-Glucuronate [endoplasmic_reticulum]

10. O2  transport, endoplasmic reticulum
   O2 [cytoplasm] <-> O2 [endoplasmic_reticulum]

11. phosphatidylethanolamine scramblase
   phosphatidylethanolamine (homo sapiens) [cytoplasm] <-> phosphatidylethanolamine (homo sapiens) [endoplasmic_reticulum]

12. gulonolactone endoplasmic reticular transport
   L-Gulono-1,4-lactone [cytoplasm] -> L-Gulono-1,4-lactone [endoplasmic_reticulum]

13. glucose transport, endoplasmic reticulum
   D-Glucose [cytoplasm] <-> D-Glucose [endoplasmic_reticulum]

14. lipid, flip-flop intracellular transport
   7alpha-Hydroxycholest-4-en-3-one [cytoplasm] <-> 7alpha-Hydroxycholest-4-en-3-one [endoplasmic_reticulum]

15. NADP transporter, endoplasmic reticulum
   NADP+ [endoplasmic_reticulum] -> NADP+ [cytoplasm]

16. NAD transporter, endoplasmic reticulum
   NAD+ [endoplasmic_reticulum] -> NAD+ [cytoplasm]

17. FOR transporter, endoplasmic reticulum
   Formate [cytoplasm] <-> Formate [endoplasmic_reticulum]

18. S-Adenosyl-L-homocysteine intracellular diffusion
   S-Adenosyl-L-homocysteine [cytoplasm] <-> S-Adenosyl-L-homocysteine [endoplasmic_reticulum]

19. xenobiotic transport
   hydroxylated ebastine [endoplasmic_reticulum] <-> hydroxylated ebastine [cytoplasm]

20. FADH2 transporter, endoplasmic reticulum
   FADH2 [cytoplasm] -> FADH2 [endoplasmic_reticulum]

21. Diphosphate transporter, endoplasmic reticulum
   Diphosphate [cytoplasm] <-> Diphosphate [endoplasmic_reticulum]

22. 27 trihydroxy cholesterol transport
   7-alpha,27-Dihydroxycholesterol [endoplasmic_reticulum] <-> 7-alpha,27-Dihydroxycholesterol [cytoplasm]

23. 25 trihydroxy cholesterol transport
   7-alpha,25-Dihydroxycholesterol [endoplasmic_reticulum] <-> 7-alpha,25-Dihydroxycholesterol [cytoplasm]

24. choline intracellular transport
   Choline [endoplasmic_reticulum] <-> Choline [cytoplasm]

25. lipid, flip-flop intracellular transport
   Bilirubin [cytoplasm] <-> Bilirubin [endoplasmic_reticulum]

26. glucuronidated compound transport
   Bilirubin monoglucuronide [cytoplasm] <-> Bilirubin monoglucuronide [endoplasmic_reticulum]

27. estradiol intracellular transport
   Estradiol [endoplasmic_reticulum] <-> Estradiol [cytoplasm]

28. D-glucurono-6,3-lactone transport, endoplasmic reticulum
   D-glucurono-6,3-lactone [cytoplasm] <-> D-glucurono-6,3-lactone [endoplasmic_reticulum]

29. cholesterol precursor intracellular transport
   7-Dehydrocholesterol [endoplasmic_reticulum] <-> 7-Dehydrocholesterol [cytoplasm]

30. estrone intracellular transport
   Estrone [endoplasmic_reticulum] <-> Estrone [cytoplasm]

31. ceramide transport protein
   glucocerebroside (homo sapiens) [cytoplasm] <-> glucocerebroside (homo sapiens) [endoplasmic_reticulum]
   Genes: CERT1

32. retinoyl glucuronide efflux (13-cis) from ER
   13-cis-retinoyl glucuronide [endoplasmic_reticulum] -> 13-cis-retinoyl glucuronide [cytoplasm]

33. retinoyl glucuronide efflux (13-cis)
   13-cis-retinoyl glucuronide [cytoplasm] -> 13-cis-retinoyl glucuronide [extracellular]

34. glucuronidated compound transport
   estrone glucuronide [cytoplasm] <-> estrone glucuronide [endoplasmic_reticulum]

35. retinoyl glucuronide efflux from ER
   retinoyl glucuronide [endoplasmic_reticulum] -> retinoyl glucuronide [cytoplasm]

36. S-Adenosyl-L-methionine intracellular diffusion
   S-Adenosyl-L-methionine [cytoplasm] <-> S-Adenosyl-L-methionine [endoplasmic_reticulum]

37. retinoic acid transport in ER
   Retinoate [cytoplasm] -> Retinoate [endoplasmic_reticulum]

38. NADH transporter, endoplasmic reticulum
   NADH [cytoplasm] -> NADH [endoplasmic_reticulum]

39. phosphatidate scramblase
   phosphatidic acid (homo sapiens) [cytoplasm] <-> phosphatidic acid (homo sapiens) [endoplasmic_reticulum]

40. xenobiotic transport
   Ebastine c [endoplasmic_reticulum] <-> Ebastine c [cytoplasm]

41. sphingosine intracellular transport
   Sphingosine [cytoplasm] <-> Sphingosine [endoplasmic_reticulum]

42. hydroxylated estrogen derivative transport
   4,17 dihydroxy estradiol [cytoplasm] <-> 4,17 dihydroxy estradiol [endoplasmic_reticulum]

43. NADPH transporter, endoplasmic reticulum
   NADPH [cytoplasm] -> NADPH [endoplasmic_reticulum]

44. retinoic acid transport in ER (13-cis)
   13-cis-retinoate [cytoplasm] -> 13-cis-retinoate [endoplasmic_reticulum]

45. FAD transporter, endoplasmic reticulum
   FAD [endoplasmic_reticulum] -> FAD [cytoplasm]

46. UDPGlcA endoplasmic reticulum transport via UMP antiport
   UDP-D-glucuronate [endoplasmic_reticulum] + UMP [cytoplasm] <-> UDP-D-glucuronate [cytoplasm] + UMP [endoplasmic_reticulum]
   Genes: SLC35D1

47. UDP-Glc endoplasmic reticulum transport via CMP antiport
   UDPglucose [cytoplasm] + UMP [endoplasmic_reticulum] <-> UDPglucose [endoplasmic_reticulum] + UMP [cytoplasm]

Genes: CERT1, SLC37A4, SLC35D1